Streptomycin biosynthesis in Clostridium fessum
Subsystem of 2126740.109 (emmamglass/ProbioticsAndWomensHealth), a genome-scale metabolic model of Clostridium fessum. It holds 5 reactions and 8 genes.
The model file names no subsystems; reactions are grouped by the subsystem or pathway that their identifiers have in BiGG, VMH, KEGG or MetaCyc, so a group may be only a fragment of its pathway.
Identifiers like jas:FJQ89_01375 are KEGG genes, often of other species, which seem to stand in for this genome's matching genes.

- D-Glucose + ATP <-> ADP + H+ + D-glucose-6-phosphate in the cytosol. Hexokinase (EC 2.7.1.1, 2.7.1.2), encoded by jas:FJQ89_01375 or cso:CLS_00300 or pbj:VN24_22950.
- Glucose-1-phosphate + TTP <-> PPi + dTDPglucose in the cytosol. Dttp:Alpha-D-Glucose-1-Phosphate Thymidylyltransferase (EC 2.7.7.24), encoded by cso:CLS_36560 or bfa:Bfae_28250.
- dTDPglucose -> H2O + dTDP-4-oxo-6-deoxy-D-glucose in the cytosol. Dtdp-Glucose 4,6-Dehydratase (EC 4.2.1.46), encoded by cso:CLS_36570.
- dTDP-4-oxo-6-deoxy-D-glucose <-> dTDP-4-oxo-L-rhamnose in the cytosol. dTDP-4-dehydro-6-deoxy-D-glucose 3,5-epimerase (EC 5.1.3.13), encoded by cso:CLS_11640.
- dTDP-4-oxo-L-rhamnose + NADPH + H+ <-> dTDP-rhamnose + NADP in the cytosol. Dtdp-4-Dehydrorhamnose Reductase (EC 1.1.1.133), encoded by bprs:CK3_03390.

Genes: jas:FJQ89_01375, cso:CLS_00300, pbj:VN24_22950, bprs:CK3_03390, cso:CLS_11640, cso:CLS_36570, cso:CLS_36560, bfa:Bfae_28250